A KEGG organism pathway
Organism: Rhizobium laguerreae (Prokaryotes > Bacteria > Alphaproteobacteria > Rhizobium)
Projected from a reference pathway through KEGG orthologs, so not all of it need apply to this organism.

Reaction sequence 1
Step 1: beta-D-Glucose 6-phosphate => D-Glucono-1,5-lactone 6-phosphate. beta-D-Glucose 6-phosphate + NADP+ <=> D-Glucono-1,5-lactone 6-phosphate + NADPH + H+ (R02736, EC 1.1.1.363, 1.1.1.49). Catalysed by glucose-6-phosphate 1-dehydrogenase: zwf (RlegWSM1455_01880), zwf (RlegWSM1455_04810). Alternatively: beta-D-Glucose 6-phosphate + NAD+ <=> D-Glucono-1,5-lactone 6-phosphate + NADH + H+ (R10907, EC 1.1.1.363). Catalysed by glucose-6-phosphate 1-dehydrogenase: zwf.
Step 2: D-Glucono-1,5-lactone 6-phosphate => 6-Phospho-D-gluconate. D-Glucono-1,5-lactone 6-phosphate + H2O <=> 6-Phospho-D-gluconate (R02035, EC 3.1.1.31). Catalysed by 6-phosphogluconolactonase: pgl (RlegWSM1455_01875).
Step 3: 6-Phospho-D-gluconate => D-Ribulose 5-phosphate. 6-Phospho-D-gluconate + NADP+ <=> D-Ribulose 5-phosphate + CO2 + NADPH + H+ (R01528, EC 1.1.1.44). Catalysed by 6-phosphogluconate dehydrogenase: gndA (RlegWSM1455_11815), gnd (RlegWSM1455_17840). Alternatively: 6-Phospho-D-gluconate + NAD+ <=> D-Ribulose 5-phosphate + CO2 + NADH + H+ (R10221, EC 1.1.1.343). Catalysed by 6-phosphogluconate dehydrogenase: gndA, gnd.
Step 4: D-Ribulose 5-phosphate <=> D-Xylulose 5-phosphate (R01529, EC 5.1.3.1). Catalysed by ribulose-phosphate 3-epimerase: rpe (RlegWSM1455_10745), RlegWSM1455_24085.
Step 5: From the product of step 3: D-Ribulose 5-phosphate <=> D-Ribose 5-phosphate. D-Ribose 5-phosphate <=> D-Ribulose 5-phosphate (R01056, EC 5.3.1.6). Catalysed by ribose 5-phosphate isomerase A: rpiA (RlegWSM1455_11225).
Step 6: D-Ribose 5-phosphate + D-Xylulose 5-phosphate <=> Sedoheptulose 7-phosphate + D-Glyceraldehyde 3-phosphate. Sedoheptulose 7-phosphate + D-Glyceraldehyde 3-phosphate <=> D-Ribose 5-phosphate + D-Xylulose 5-phosphate (R01641, EC 2.2.1.1). Catalysed by transketolase: RlegWSM1455_11330, RlegWSM1455_11335, tkt (RlegWSM1455_17885).
Step 7: Sedoheptulose 7-phosphate + D-Glyceraldehyde 3-phosphate <=> D-Erythrose 4-phosphate + D-Fructose 6-phosphate (R08575, EC 2.2.1.2). Catalysed by transaldolase: tal (RlegWSM1455_18850).
Step 8: D-Erythrose 4-phosphate + D-Xylulose 5-phosphate <=> D-Fructose 6-phosphate + D-Glyceraldehyde 3-phosphate. D-Fructose 6-phosphate + D-Glyceraldehyde 3-phosphate <=> D-Erythrose 4-phosphate + D-Xylulose 5-phosphate (R01067, EC 2.2.1.1). Catalysed by transketolase: RlegWSM1455_11330, RlegWSM1455_11335, tkt.
Step 9: D-Fructose 6-phosphate <=> alpha-D-Glucose 6-phosphate. alpha-D-Glucose 6-phosphate <=> D-Fructose 6-phosphate (R13199, EC 5.3.1.9). Catalysed by glucose-6-phosphate isomerase: pgi (RlegWSM1455_00695).
Step 10: alpha-D-Glucose 6-phosphate <=> beta-D-Glucose 6-phosphate (R02739, EC 5.3.1.9). Catalysed by glucose-6-phosphate isomerase: pgi.

Reaction sequence 2
Step 1: Acetyl-CoA + Oxaloacetate <=> Citrate. Citrate + CoA <=> Acetyl-CoA + H2O + Oxaloacetate (R00351, EC 2.3.3.1). Catalysed by citrate synthase: gltA (RlegWSM1455_08945), RlegWSM1455_10270, RlegWSM1455_10275.
Step 2: Citrate => Isocitrate. Citrate <=> cis-Aconitate + H2O (R01325, EC 4.2.1.3). Catalysed by aconitate hydratase: acnA (RlegWSM1455_20365). Then: Isocitrate <=> cis-Aconitate + H2O (R01900, EC 4.2.1.3). Catalysed by aconitate hydratase: acnA. Alternatively: Citrate <=> Isocitrate (R01324, EC 4.2.1.3). Catalysed by aconitate hydratase: acnA.
Step 3: Isocitrate => 2-Oxoglutarate. Isocitrate + NADP+ <=> Oxalosuccinate + NADPH + H+ (R01899, EC 1.1.1.42). Catalysed by isocitrate dehydrogenase: RlegWSM1455_10915. Then: Oxalosuccinate <=> 2-Oxoglutarate + CO2 (R00268, EC 1.1.1.42). Catalysed by isocitrate dehydrogenase: RlegWSM1455_10915. Alternatively: Isocitrate + NADP+ <=> 2-Oxoglutarate + CO2 + NADPH + H+ (R00267, EC 1.1.1.42). Catalysed by isocitrate dehydrogenase: RlegWSM1455_10915.
Step 4: 2-Oxoglutarate + Enzyme N6-(lipoyl)lysine => [Dihydrolipoyllysine-residue succinyltransferase] S-succinyldihydrolipoyllysine. 2-Oxoglutarate + Thiamin diphosphate <=> 3-Carboxy-1-hydroxypropyl-ThPP + CO2 (R00621, EC 1.2.4.2). Catalysed by 2-oxoglutarate dehydrogenase E1 component: RlegWSM1455_20035. Then: 3-Carboxy-1-hydroxypropyl-ThPP + Enzyme N6-(lipoyl)lysine <=> [Dihydrolipoyllysine-residue succinyltransferase] S-succinyldihydrolipoyllysine + Thiamin diphosphate (R03316, EC 1.2.4.2). Catalysed by 2-oxoglutarate dehydrogenase E1 component: RlegWSM1455_20035. Alternatively: 2-Oxoglutarate + Enzyme N6-(lipoyl)lysine <=> [Dihydrolipoyllysine-residue succinyltransferase] S-succinyldihydrolipoyllysine + CO2 (R01700, EC 1.2.4.2). Catalysed by 2-oxoglutarate dehydrogenase E1 component: RlegWSM1455_20035.
Step 5: [Dihydrolipoyllysine-residue succinyltransferase] S-succinyldihydrolipoyllysine => Succinyl-CoA + Enzyme N6-(dihydrolipoyl)lysine. Succinyl-CoA + Enzyme N6-(dihydrolipoyl)lysine <=> CoA + [Dihydrolipoyllysine-residue succinyltransferase] S-succinyldihydrolipoyllysine (R02570, EC 2.3.1.61). Catalysed by 2-oxoglutarate dehydrogenase E2 component (dihydrolipoamide succinyltransferase): odhB (RlegWSM1455_20025).
Step 6: Enzyme N6-(dihydrolipoyl)lysine => Enzyme N6-(lipoyl)lysine. Enzyme N6-(dihydrolipoyl)lysine + NAD+ <=> Enzyme N6-(lipoyl)lysine + NADH + H+ (R07618, EC 1.8.1.4). Catalysed by dihydrolipoyl dehydrogenase: lpdA (RlegWSM1455_09005), lpdA (RlegWSM1455_20005), lpdA (RlegWSM1455_33320).
Step 7: Succinyl-CoA <=> Succinate. ATP + Succinate + CoA <=> ADP + Orthophosphate + Succinyl-CoA (R00405, EC 6.2.1.5). Catalysed by succinyl-CoA synthetase alpha subunit: sucD (RlegWSM1455_20040); succinyl-CoA synthetase beta subunit: sucC (RlegWSM1455_20045).
Step 8: Succinate <=> Fumarate. Quinone + Succinate <=> Hydroquinone + Fumarate (R02164, EC 1.3.5.1). Catalysed by succinate dehydrogenase flavoprotein subunit: sdhA (RlegWSM1455_20070); succinate dehydrogenase iron-sulfur subunit: RlegWSM1455_20065; succinate dehydrogenase cytochrome b subunit: sdhC (RlegWSM1455_20080); succinate dehydrogenase membrane anchor subunit: sdhD (RlegWSM1455_20075).
Step 9: Fumarate <=> (S)-Malate. (S)-Malate <=> Fumarate + H2O (R01082, EC 4.2.1.2). Catalysed by fumarate hydratase, class I: RlegWSM1455_11255; fumarate hydratase, class II: fumC (RlegWSM1455_11245).
Step 10: (S)-Malate <=> Oxaloacetate. (S)-Malate + NAD+ <=> Oxaloacetate + NADH + H+ (R00342, EC 1.1.1.37). Catalysed by malate dehydrogenase: mdh (RlegWSM1455_20050).

Reaction sequence 3
Step 1: Glycerone phosphate <=> D-Glyceraldehyde 3-phosphate. D-Glyceraldehyde 3-phosphate <=> Glycerone phosphate (R01015, EC 5.3.1.1). Catalysed by triosephosphate isomerase (TIM): tpiA (RlegWSM1455_10295).
Step 2: D-Glyceraldehyde 3-phosphate <=> 3-Phospho-D-glyceroyl phosphate. D-Glyceraldehyde 3-phosphate + Orthophosphate + NAD+ <=> 3-Phospho-D-glyceroyl phosphate + NADH + H+ (R01061, EC 1.2.1.12). Catalysed by glyceraldehyde 3-phosphate dehydrogenase (phosphorylating): gap (RlegWSM1455_17890).
Step 3: 3-Phospho-D-glyceroyl phosphate <=> 3-Phospho-D-glycerate. ATP + 3-Phospho-D-glycerate <=> ADP + 3-Phospho-D-glyceroyl phosphate (R01512, EC 2.7.2.3). Catalysed by phosphoglycerate kinase: RlegWSM1455_17910.
Step 4: 3-Phospho-D-glycerate <=> 2-Phospho-D-glycerate. 2-Phospho-D-glycerate <=> 3-Phospho-D-glycerate (R01518, EC 5.4.2.11). Catalysed by 2,3-bisphosphoglycerate-dependent phosphoglycerate mutase: RlegWSM1455_11100, RlegWSM1455_22545.
Step 5: 2-Phospho-D-glycerate <=> Phosphoenolpyruvate. 2-Phospho-D-glycerate <=> Phosphoenolpyruvate + H2O (R00658, EC 4.2.1.11). Catalysed by enolase 1/2/3: eno (RlegWSM1455_08970).
Step 6: Phosphoenolpyruvate => Pyruvate. ATP + Pyruvate <=> ADP + Phosphoenolpyruvate (R00200, EC 2.7.1.40). Catalysed by pyruvate kinase: pyk (RlegWSM1455_18160).

Reaction sequence 4
Step 1: Acetyl-CoA + Oxaloacetate <=> Citrate. Reaction R00351 (gltA, RlegWSM1455_10270, RlegWSM1455_10275), as in step 1 of reaction sequence 2.
Step 2: Citrate => cis-Aconitate. Reaction R01325 (acnA), as in step 2 of reaction sequence 2.
Step 3: cis-Aconitate => Isocitrate. Reaction R01900 (acnA), as in step 2 of reaction sequence 2.
Step 4: Isocitrate => Glyoxylate. Isocitrate <=> Succinate + Glyoxylate (R00479, EC 4.1.3.1). Catalysed by isocitrate/methylisocitrate lyase: aceA (RlegWSM1455_01930).
Step 5: Acetyl-CoA + Glyoxylate <=> (S)-Malate. (S)-Malate + CoA <=> Acetyl-CoA + H2O + Glyoxylate (R00472, EC 2.3.3.9). Catalysed by malate synthase: RlegWSM1455_21635.
Step 6: (S)-Malate <=> Oxaloacetate. Reaction R00342 (mdh), as in step 10 of reaction sequence 2.

Reaction sequence 5
Step 1: beta-D-Glucose 6-phosphate => D-Glucono-1,5-lactone 6-phosphate. Reaction R02736 (zwf), as in step 1 of reaction sequence 1.
Step 2: D-Glucono-1,5-lactone 6-phosphate => 6-Phospho-D-gluconate. Reaction R02035 (pgl), as in step 2 of reaction sequence 1.
Step 3: 6-Phospho-D-gluconate => 2-Dehydro-3-deoxy-6-phospho-D-gluconate. 6-Phospho-D-gluconate <=> 2-Dehydro-3-deoxy-6-phospho-D-gluconate + H2O (R02036, EC 4.2.1.12). Catalysed by phosphogluconate dehydratase: edd (RlegWSM1455_01870).
Step 4: 2-Dehydro-3-deoxy-6-phospho-D-gluconate <=> D-Glyceraldehyde 3-phosphate + Pyruvate (R05605, EC 4.1.2.14). Catalysed by 2-dehydro-3-deoxyphosphogluconate aldolase / (4S)-4-hydroxy-2-oxoglutarate aldolase: RlegWSM1455_18675.

Reaction sequence 6
Step 1: Glycine + Lipoylprotein <=> [Protein]-S8-aminomethyldihydrolipoyllysine + CO2 (R03425, EC 1.4.4.2). Catalysed by glycine cleavage system P protein (glycine dehydrogenase): gcvP (RlegWSM1455_10600).
Step 2: [Protein]-S8-aminomethyldihydrolipoyllysine + Tetrahydrofolate <=> Dihydrolipoylprotein + 5,10-Methylenetetrahydrofolate + Ammonia (R04125, EC 2.1.2.10). Catalysed by glycine cleavage system T protein (aminomethyltransferase): gcvT (RlegWSM1455_10590), RlegWSM1455_31215, RlegWSM1455_31280.
Step 3: Dihydrolipoylprotein => Lipoylprotein. Dihydrolipoylprotein + NAD+ <=> Lipoylprotein + NADH + H+ (R03815, EC 1.8.1.4). Catalysed by dihydrolipoyl dehydrogenase: lpdA.
Step 4: From the substrate of step 2: Glycine + Tetrahydrofolate => Ammonia + 5,10-Methylenetetrahydrofolate. Glycine + Tetrahydrofolate + NAD+ <=> 5,10-Methylenetetrahydrofolate + Ammonia + CO2 + NADH + H+ (R01221, EC 1.4.1.27). Catalysed by glycine cleavage system P protein (glycine dehydrogenase): gcvP; dihydrolipoyl dehydrogenase: lpdA; glycine cleavage system T protein (aminomethyltransferase): gcvT, RlegWSM1455_31215, RlegWSM1455_31280; glycine cleavage system H protein: gcvH (RlegWSM1455_10595).

Reaction sequence 7
Step 1: 3-Phospho-D-glycerate => 3-Phosphonooxypyruvate. 3-Phospho-D-glycerate + NAD+ <=> 3-Phosphonooxypyruvate + NADH + H+ (R01513, EC 1.1.1.95). Catalysed by D-3-phosphoglycerate dehydrogenase / 2-oxoglutarate reductase: serA (RlegWSM1455_17645), RlegWSM1455_28215.
Step 2: 3-Phosphonooxypyruvate => O-Phospho-L-serine. O-Phospho-L-serine + 2-Oxoglutarate <=> 3-Phosphonooxypyruvate + L-Glutamate (R04173, EC 2.6.1.52). Catalysed by phosphoserine aminotransferase: RlegWSM1455_17650.
Step 3: O-Phospho-L-serine => L-Serine. O-Phospho-L-serine + H2O <=> L-Serine + Orthophosphate (R00582, EC 3.1.3.3). Catalysed by phosphoserine phosphatase: serB (RlegWSM1455_14075).

Reaction sequence 8
Step 1: Propanoyl-CoA => (S)-Methylmalonyl-CoA. ATP + Propanoyl-CoA + HCO3- <=> ADP + Orthophosphate + (S)-Methylmalonyl-CoA (R01859, EC 6.4.1.3). Catalysed by propionyl-CoA carboxylase alpha subunit: RlegWSM1455_10515; propionyl-CoA carboxylase beta subunit: RlegWSM1455_10545.
Step 2: (S)-Methylmalonyl-CoA => (R)-Methylmalonyl-CoA. (R)-Methylmalonyl-CoA <=> (S)-Methylmalonyl-CoA (R02765, EC 5.1.99.1). Catalysed by methylmalonyl-CoA/ethylmalonyl-CoA epimerase: mce (RlegWSM1455_06870).
Step 3: (R)-Methylmalonyl-CoA <=> Succinyl-CoA (R00833, EC 5.4.99.2). Catalysed by methylmalonyl-CoA mutase: scpA (RlegWSM1455_32830).

Reaction sequence 9
Step 1: L-Serine => O-Acetyl-L-serine. L-Serine + Acetyl-CoA <=> O-Acetyl-L-serine + CoA (R00586, EC 2.3.1.30). Catalysed by serine O-acetyltransferase: cysE (RlegWSM1455_08805), cysE (RlegWSM1455_18620).
Step 2: O-Acetyl-L-serine + Hydrogen sulfide => L-Cysteine. O-Acetyl-L-serine + Hydrogen sulfide <=> L-Cysteine + Acetate (R00897, EC 2.5.1.47). Catalysed by cysteine synthase: RlegWSM1455_08045, cysK (RlegWSM1455_23735).

Reaction sequence 10
Step 1: (S)-Malate <=> Pyruvate + CO2. (S)-Malate + NADP+ <=> Pyruvate + CO2 + NADPH + H+ (R00216, EC 1.1.1.40). Catalysed by malate dehydrogenase (oxaloacetate-decarboxylating)(NADP+): RlegWSM1455_00185, RlegWSM1455_11125.
Step 2: Pyruvate => Phosphoenolpyruvate. ATP + Pyruvate + Orthophosphate <=> AMP + Phosphoenolpyruvate + Diphosphate (R00206, EC 2.7.9.1). Catalysed by pyruvate, orthophosphate dikinase: ppdK (RlegWSM1455_03400).

Reaction sequence 11 (genes listed for only part of it)
Step 1: CO2 + D-Ribulose 1,5-bisphosphate => 3-Phospho-D-glycerate. Reaction R00024. No gene is listed for this step.
Step 2: 3-Phospho-D-glycerate <=> 3-Phospho-D-glyceroyl phosphate. Reaction R01512 (RlegWSM1455_17910), as in step 3 of reaction sequence 3.
Step 3: 3-Phospho-D-glyceroyl phosphate <=> D-Glyceraldehyde 3-phosphate. Reaction R01061 (gap), as in step 2 of reaction sequence 3.
Step 4: D-Glyceraldehyde 3-phosphate <=> Glycerone phosphate. Reaction R01015 (tpiA), as in step 1 of reaction sequence 3.
Step 5: D-Glyceraldehyde 3-phosphate + Glycerone phosphate <=> D-Fructose 1,6-bisphosphate. D-Fructose 1,6-bisphosphate <=> Glycerone phosphate + D-Glyceraldehyde 3-phosphate (R01068, EC 4.1.2.13). Catalysed by fructose-bisphosphate aldolase, class I: RlegWSM1455_17915; fructose-bisphosphate aldolase, class II: fba (RlegWSM1455_24460); fructose-bisphosphate aldolase, class I: RlegWSM1455_24055.
Step 6: D-Fructose 1,6-bisphosphate => D-Fructose 6-phosphate. Reaction R00762. No gene is listed for this step.
Step 7: D-Fructose 6-phosphate + D-Glyceraldehyde 3-phosphate <=> D-Erythrose 4-phosphate + D-Xylulose 5-phosphate. Reaction R01067 (RlegWSM1455_11330, RlegWSM1455_11335, tkt), as in step 8 of reaction sequence 1.
Step 8: D-Erythrose 4-phosphate + Glycerone phosphate => Sedoheptulose 1,7-bisphosphate. Sedoheptulose 1,7-bisphosphate <=> Glycerone phosphate + D-Erythrose 4-phosphate (R01829, EC 4.1.2.13). Catalysed by fructose-bisphosphate aldolase, class I: RlegWSM1455_17915; fructose-bisphosphate aldolase, class II: fba; fructose-bisphosphate aldolase, class I: RlegWSM1455_24055.
Step 9: From the product of step 7: D-Erythrose 4-phosphate + D-Fructose 6-phosphate <=> Sedoheptulose 7-phosphate + D-Glyceraldehyde 3-phosphate. Reaction R08575 (tal), as in step 7 of reaction sequence 1.
Step 10: From the product of step 8: Sedoheptulose 1,7-bisphosphate => Sedoheptulose 7-phosphate. Reaction R01845. No gene is listed for this step.
Step 11: Sedoheptulose 7-phosphate + D-Glyceraldehyde 3-phosphate <=> D-Ribose 5-phosphate + D-Xylulose 5-phosphate. Reaction R01641 (RlegWSM1455_11330, RlegWSM1455_11335, tkt), as in step 6 of reaction sequence 1.
Step 12: D-Ribose 5-phosphate <=> D-Ribulose 5-phosphate. Reaction R01056 (rpiA), as in step 5 of reaction sequence 1.
Step 13: From the product of step 11: D-Xylulose 5-phosphate <=> D-Ribulose 5-phosphate. Reaction R01529 (rpe, RlegWSM1455_24085), as in step 4 of reaction sequence 1.
Step 14: D-Ribulose 5-phosphate => D-Ribulose 1,5-bisphosphate. Reaction R01523. No gene is listed for this step.

Further reactions
- Acetyl-CoA => Malonyl-CoA. ATP + Acetyl-CoA + HCO3- <=> ADP + Orthophosphate + Malonyl-CoA (R00742, EC 6.4.1.2). Catalysed by acetyl-CoA carboxylase, biotin carboxylase subunit: accC (RlegWSM1455_08610), RlegWSM1455_25015, accC (RlegWSM1455_34080); acetyl-CoA carboxylase carboxyl transferase subunit alpha: RlegWSM1455_19650; acetyl-CoA carboxylase carboxyl transferase subunit beta: accD (RlegWSM1455_21480); acetyl-CoA carboxylase biotin carboxyl carrier protein: accB (RlegWSM1455_08615), RlegWSM1455_25020, RlegWSM1455_34085.
- 3-Hydroxypropionyl-CoA => Propenoyl-CoA. 3-Hydroxypropionyl-CoA <=> Propenoyl-CoA + H2O (R03045, EC 4.2.1.17). Catalysed by 3-hydroxyacyl-CoA dehydrogenase / enoyl-CoA hydratase / 3-hydroxybutyryl-CoA epimerase: RlegWSM1455_01135.
- Crotonoyl-CoA <=> (S)-3-Hydroxybutanoyl-CoA. (S)-3-Hydroxybutanoyl-CoA <=> Crotonoyl-CoA + H2O (R03026, EC 4.2.1.150, 4.2.1.17). Catalysed by short-chain-enoyl-CoA hydratase: RlegWSM1455_07640; 3-hydroxyacyl-CoA dehydrogenase / enoyl-CoA hydratase / 3-hydroxybutyryl-CoA epimerase: RlegWSM1455_01135.
- (S)-3-Hydroxybutanoyl-CoA <=> Acetoacetyl-CoA. (S)-3-Hydroxybutanoyl-CoA + NAD+ <=> Acetoacetyl-CoA + NADH + H+ (R01975, EC 1.1.1.35). Catalysed by 3-hydroxyacyl-CoA dehydrogenase / enoyl-CoA hydratase / 3-hydroxybutyryl-CoA epimerase: RlegWSM1455_01135.
- Acetoacetyl-CoA <=> Acetyl-CoA. 2 Acetyl-CoA <=> CoA + Acetoacetyl-CoA (R00238, EC 2.3.1.9). Catalysed by acetyl-CoA C-acetyltransferase: RlegWSM1455_01125, RlegWSM1455_20830, RlegWSM1455_25645, RlegWSM1455_33295.
- Acetoacetyl-CoA <=> (R)-3-Hydroxybutanoyl-CoA. (R)-3-Hydroxybutanoyl-CoA + NADP+ <=> Acetoacetyl-CoA + NADPH + H+ (R01977, EC 1.1.1.36). Catalysed by acetoacetyl-CoA reductase: RlegWSM1455_20825.
- (2S)-Ethylmalonyl-CoA <=> (2R)-Ethylmalonyl-CoA (R09979, EC 5.1.99.1). Catalysed by methylmalonyl-CoA/ethylmalonyl-CoA epimerase: mce.
- Pyruvate => Oxaloacetate. ATP + Pyruvate + HCO3- <=> ADP + Orthophosphate + Oxaloacetate (R00344, EC 6.4.1.1). Catalysed by pyruvate carboxylase: pyc (RlegWSM1455_20910).
- alpha-D-Glucose => alpha-D-Glucose 6-phosphate. ATP + alpha-D-Glucose <=> ADP + alpha-D-Glucose 6-phosphate (R01786, EC 2.7.1.2). Catalysed by glucokinase: RlegWSM1455_22560; glucokinase: RlegWSM1455_24090.
- Hydrogen peroxide => Oxygen. 2 Hydrogen peroxide <=> Oxygen + 2 H2O (R00009, EC 1.11.1.6). Catalysed by catalase: RlegWSM1455_08230.
- Glycine => L-Serine. 5,10-Methylenetetrahydrofolate + Glycine + H2O <=> Tetrahydrofolate + L-Serine (R00945, EC 2.1.2.1). Catalysed by glycine hydroxymethyltransferase: RlegWSM1455_06385.
- D-Glycerate => 2-Phospho-D-glycerate. D-Glycerate + ATP <=> 2-Phospho-D-glycerate + ADP (R08572, EC 2.7.1.165). Catalysed by glycerate 2-kinase: RlegWSM1455_08175.
- Acetate <=> Acetyl phosphate. ATP + Acetate <=> ADP + Acetyl phosphate (R00315, EC 2.7.2.1). Catalysed by acetate kinase: RlegWSM1455_17565.
- Acetate => Acetyl-CoA. ATP + Acetate + CoA <=> AMP + Diphosphate + Acetyl-CoA (R00235, EC 6.2.1.1). Catalysed by acetyl-CoA synthetase: RlegWSM1455_19360, acs (RlegWSM1455_21285).
- Formate + Tetrahydrofolate => 10-Formyltetrahydrofolate. Tetrahydrofolate + Formate + ATP <=> ADP + Orthophosphate + 10-Formyltetrahydrofolate (R00943, EC 6.3.4.3). Catalysed by formate--tetrahydrofolate ligase: RlegWSM1455_15475.
- 10-Formyltetrahydrofolate => 5,10-Methenyltetrahydrofolate. 5,10-Methenyltetrahydrofolate + H2O <=> 10-Formyltetrahydrofolate + H+ (R01655, EC 3.5.4.9). Catalysed by methylenetetrahydrofolate dehydrogenase (NADP+) / methenyltetrahydrofolate cyclohydrolase: folD (RlegWSM1455_01830).
- 5,10-Methenyltetrahydrofolate => 5,10-Methylenetetrahydrofolate. 5,10-Methylenetetrahydrofolate + NADP+ <=> 5,10-Methenyltetrahydrofolate + NADPH (R01220, EC 1.5.1.5). Catalysed by methylenetetrahydrofolate dehydrogenase (NADP+) / methenyltetrahydrofolate cyclohydrolase: folD.
- 5,10-Methylenetetrahydrofolate => 5-Methyltetrahydrofolate. 5-Methyltetrahydrofolate + NAD+ <=> 5,10-Methylenetetrahydrofolate + NADH + H+ (R07168, EC 1.5.1.54). Catalysed by methylenetetrahydrofolate reductase (NADH): metF (RlegWSM1455_14495).
- Propanoyl-CoA => Propenoyl-CoA. Electron-transferring flavoprotein + Propanoyl-CoA <=> Reduced electron-transferring flavoprotein + Propenoyl-CoA (R04432, EC 1.3.8.1). Catalysed by butyryl-CoA dehydrogenase: RlegWSM1455_33300.
- 3-Oxopropanoate => Acetyl-CoA. 3-Oxopropanoate + CoA + NAD+ <=> Acetyl-CoA + CO2 + NADH + H+ (R00705, EC 1.2.1.18, 1.2.1.27). Catalysed by malonate-semialdehyde dehydrogenase (acetylating) / methylmalonate-semialdehyde dehydrogenase: RlegWSM1455_02020.
- 3-Oxopropanoate => Acetyl-CoA. 3-Oxopropanoate + CoA + NADP+ <=> Acetyl-CoA + CO2 + NADPH + H+ (R00706, EC 1.2.1.18). Catalysed by malonate-semialdehyde dehydrogenase (acetylating) / methylmalonate-semialdehyde dehydrogenase: RlegWSM1455_02020.
- 2-Dehydro-3-deoxy-D-gluconate => 2-Dehydro-3-deoxy-6-phospho-D-gluconate. ATP + 2-Dehydro-3-deoxy-D-gluconate <=> ADP + 2-Dehydro-3-deoxy-6-phospho-D-gluconate (R01541, EC 2.7.1.45). Catalysed by 2-dehydro-3-deoxygluconokinase: RlegWSM1455_15610.
- Oxaloacetate => Phosphoenolpyruvate. ATP + Oxaloacetate <=> ADP + Phosphoenolpyruvate + CO2 (R00341, EC 4.1.1.49). Catalysed by phosphoenolpyruvate carboxykinase (ATP): RlegWSM1455_21550.
- D-Ribose 5-phosphate <=> 5-Phospho-alpha-D-ribose 1-diphosphate. ATP + D-Ribose 5-phosphate <=> AMP + 5-Phospho-alpha-D-ribose 1-diphosphate (R01049, EC 2.7.6.1). Catalysed by ribose-phosphate pyrophosphokinase: RlegWSM1455_15200.
- (Z)-But-2-ene-1,2,3-tricarboxylate <=> (2S,3R)-3-Hydroxybutane-1,2,3-tricarboxylate. (2S,3R)-3-Hydroxybutane-1,2,3-tricarboxylate <=> (Z)-But-2-ene-1,2,3-tricarboxylate + H2O (R04425, EC 4.2.1.99). Catalysed by aconitate hydratase A / 2-methylisocitrate dehydratase: acnA.
- Pyruvate => Acetyl-CoA. Pyruvate + CoA + NAD+ <=> Acetyl-CoA + CO2 + NADH + H+ (R00209, EC 1.2.1.104). Catalysed by pyruvate dehydrogenase E1 component subunit alpha: pdhA (RlegWSM1455_08980); pyruvate dehydrogenase E1 component subunit beta: RlegWSM1455_08985; dihydrolipoyl dehydrogenase: lpdA; pyruvate dehydrogenase E2 component (dihydrolipoyllysine-residue acetyltransferase): RlegWSM1455_08990.
- Butanoyl-CoA => Crotonoyl-CoA. Butanoyl-CoA + FAD <=> FADH2 + Crotonoyl-CoA (R01175, EC 1.3.8.1). Catalysed by butyryl-CoA dehydrogenase: RlegWSM1455_33300.
- (S)-3-Hydroxybutanoyl-CoA <=> Acetoacetyl-CoA. (S)-3-Hydroxybutanoyl-CoA + NADP+ <=> Acetoacetyl-CoA + NADPH + H+ (R01976, EC 1.1.1.157). Catalysed by 3-hydroxybutyryl-CoA dehydrogenase: RlegWSM1455_19470.
- 2-Oxoglutarate => Succinyl-CoA. 2-Oxoglutarate + CoA + NAD+ <=> Succinyl-CoA + CO2 + NADH + H+ (R08549, EC 1.2.1.105). Catalysed by 2-oxoglutarate dehydrogenase E1 component: RlegWSM1455_20035; dihydrolipoyl dehydrogenase: lpdA; 2-oxoglutarate dehydrogenase E2 component (dihydrolipoamide succinyltransferase): odhB.
- alpha-D-Glucose 6-phosphate <=> beta-D-Fructose 6-phosphate (R02740, EC 5.3.1.9). Catalysed by glucose-6-phosphate isomerase: pgi.
- L-Serine => Ammonia + Pyruvate. L-Serine <=> Pyruvate + Ammonia (R00220, EC 4.3.1.17, 4.3.1.19). Catalysed by L-serine dehydratase: RlegWSM1455_10445; threonine dehydratase: ilvA (RlegWSM1455_07950), RlegWSM1455_18120, eutB (RlegWSM1455_24185); L-serine/L-threonine ammonia-lyase: RlegWSM1455_21195.
- Formate => CO2. Formate + NAD+ <=> H+ + CO2 + NADH (R00519, EC 1.17.1.9). Catalysed by formate dehydrogenase major subunit: fdhF (RlegWSM1455_19820); formate dehydrogenase iron-sulfur subunit: RlegWSM1455_19825; formate dehydrogenase subunit delta: RlegWSM1455_19810; formate dehydrogenase subunit gamma: RlegWSM1455_19830.
- D-Gluconic acid => 6-Phospho-D-gluconate. ATP + D-Gluconic acid <=> ADP + 6-Phospho-D-gluconate (R01737, EC 2.7.1.12). Catalysed by gluconokinase: RlegWSM1455_02060, RlegWSM1455_29640, RlegWSM1455_33880.
- Formaldehyde => Formate. S-Formylglutathione + H2O <=> Formate + Glutathione (R00527, EC 3.1.2.12). Catalysed by S-formylglutathione hydrolase: fghA (RlegWSM1455_28055).
- Formaldehyde => Formate. Formaldehyde + NAD+ + H2O <=> Formate + NADH + H+ (R00604, EC 1.2.1.46). Catalysed by glutathione-independent formaldehyde dehydrogenase: fdhA (RlegWSM1455_33770).
- Formaldehyde => Formate. Glutathione + Formaldehyde <=> S-(Hydroxymethyl)glutathione (R06982, EC 4.4.1.22). Catalysed by S-(hydroxymethyl)glutathione synthase: gfa (RlegWSM1455_28060).
- Formaldehyde => Formate. S-(Hydroxymethyl)glutathione + NAD+ <=> S-Formylglutathione + NADH + H+ (R06983, EC 1.1.1.284). Catalysed by S-(hydroxymethyl)glutathione dehydrogenase / alcohol dehydrogenase: RlegWSM1455_28050.
- Formamide => Formate + Ammonia. Formamide + H2O <=> Formate + Ammonia (R00524, EC 3.5.1.49). Catalysed by formamidase: RlegWSM1455_33675.
- D-Glucono-1,5-lactone => D-Gluconic acid. D-Glucono-1,5-lactone + H2O <=> D-Gluconic acid (R01519, EC 3.1.1.17). Catalysed by gluconolactonase: RlegWSM1455_19040, RlegWSM1455_25110, RlegWSM1455_33855.

The pathway described above: Carbon metabolism - Rhizobium laguerreae
KEGG pathway rlw01200
Class: Pathway map

Carbon metabolism is the most basic aspect of life. This map presents an overall view of central carbon metabolism, where the number of carbons is shown for each compound denoted by a circle, excluding a cofactor (CoA, CoM, THF, or THMPT) that is replaced by an asterisk. The map contains carbon utilization pathways of glycolysis (map00010), pentose phosphate pathway (map00030), and citrate cycle (map00020), and six known carbon fixation pathways (map00710 and map00720) as well as some pathways of methane metabolism (map00680). The six carbon fixation pathways are: (1) reductive pentose phosphate cycle (Calvin cycle) in plants and cyanobacteria that perform oxygenic photosynthesis, (2) reductive citrate cycle in photosynthetic green sulfur bacteria and some chemolithoautotrophs, (3) 3-hydroxypropionate bi-cycle in photosynthetic green nonsulfur bacteria, two variants of 4-hydroxybutyrate pathways in Crenarchaeota called (4) hydroxypropionate-hydroxybutyrate cycle and (5) dicarboxylate-hydroxybutyrate cycle, and (6) reductive acetyl-CoA pathway in methanogenic bacteria.

Modules complete in this genome
- Serine biosynthesis, glycerate-3P => serine (M00020)
- Cysteine biosynthesis, serine => cysteine (M00021)
- Citrate cycle, first carbon oxidation, oxaloacetate => 2-oxoglutarate (M00010)
- Citrate cycle, second carbon oxidation, 2-oxoglutarate => oxaloacetate (M00011)
- Glyoxylate cycle (M00012)
- Glycolysis, core module involving three-carbon compounds (M00002)
- Pentose phosphate pathway (Pentose phosphate cycle) (M00004)
- PRPP biosynthesis, ribose-5P => PRPP (M00005)
- Pentose phosphate pathway, oxidative phase, glucose-6P => ribulose-5P (M00006)
- Pentose phosphate pathway, non-oxidative phase, fructose-6P => ribose-5P (M00007)
- Entner-Doudoroff pathway, glucose-6P => glyceraldehyde-3P + pyruvate (M00008)
- Citrate cycle (TCA cycle, Krebs cycle) (M00009)
- Propanoyl-CoA metabolism, propanoyl-CoA => succinyl-CoA (M00741)
- Glycine cleavage system (M00621)
- Pyruvate oxidation, pyruvate => acetyl-CoA (M00307)
- CAM (Crassulacean acid metabolism), light (M00169)
